Protein export - Dechloromonas sp. TW-R-39-2
KEGG pathway dech03060
Organism: Dechloromonas sp. TW-R-39-2 (Prokaryotes > Bacteria > Betaproteobacteria > Dechloromonas)
Derived from the reference map by orthology, which does not show that the pathway is active here.
Class: Genetic Information Processing > Folding, sorting and degradation

Genes:
  secY (GBK02_03905): preprotein translocase subunit SecY [K03076]
  secE (GBK02_03740): preprotein translocase subunit SecE [K03073]
  secG (GBK02_13465): preprotein translocase subunit SecG [K03075]
  secD (GBK02_05895): protein translocase subunit SecD [K03072]
  secF (GBK02_05890): protein translocase subunit SecF [K03074]
  yajC (GBK02_05900): preprotein translocase subunit YajC [K03210]
  yidC (GBK02_01805): membrane protein insertase YidC [K03217]
  secA (GBK02_15440): preprotein translocase subunit SecA [K03070; EC 7.4.2.8]
  secB (GBK02_05065): protein-export chaperone SecB [K03071]
  GBK02_05200: signal recognition particle protein [K03106; EC 3.6.5.4]
  ffs (GBK02_14060): signal recognition particle sRNA small type [K01983]
  ftsY (GBK02_16460): signal recognition particle-docking protein FtsY [K03110]
  tatA (GBK02_14870): Sec-independent protein translocase subunit TatA [K03116]
  tatB (GBK02_14865): twin-arginine translocase subunit TatB [K03117]
  tatC (GBK02_14860): twin-arginine translocase subunit TatC [K03118]
  lepB (GBK02_10150): signal peptidase I [K03100; EC 3.4.21.89]
  GBK02_06975: lipoprotein signal peptidase [K03101; EC 3.4.23.36]
